# Biosynthesis of cofactors - Salmonella enterica subsp. enterica serovar Javiana (part 2 of 2)
KEGG pathway senj01240
Organism: Salmonella enterica subsp. enterica serovar Javiana (Prokaryotes > Bacteria > Enterobacteria > Salmonella)
Genes are placed on KEGG's reference pathway by orthology. The organism may not use every step.

## Pyridoxal phosphate biosynthesis, erythrose-4P => pyridoxal-P (module M00124, complete in this genome)
Step 2: 4-Phospho-D-erythronate <=> 2-Oxo-3-hydroxy-4-phosphobutanoate. 4-Phospho-D-erythronate + NAD+ <=> 2-Oxo-3-hydroxy-4-phosphobutanoate + NADH + H+ (R04210, EC 1.1.1.290). Catalysed by erythronate-4-phosphate dehydrogenase: CFSAN001992_21730.
Step 3: 2-Oxo-3-hydroxy-4-phosphobutanoate <=> O-Phospho-4-hydroxy-L-threonine. O-Phospho-4-hydroxy-L-threonine + 2-Oxoglutarate <=> 2-Oxo-3-hydroxy-4-phosphobutanoate + L-Glutamate (R05085, EC 2.6.1.52). Catalysed by phosphoserine aminotransferase: CFSAN001992_06770.
Step 4: O-Phospho-4-hydroxy-L-threonine => 2-Amino-3-oxo-4-phosphonooxybutyrate. O-Phospho-4-hydroxy-L-threonine + NAD+ <=> 2-Amino-3-oxo-4-phosphonooxybutyrate + NADH + H+ (R05681, EC 1.1.1.262). Catalysed by 4-hydroxythreonine-4-phosphate dehydrogenase: pdxA (CFSAN001992_10570).
Step 5: 2-Amino-3-oxo-4-phosphonooxybutyrate => 3-Amino-2-oxopropyl phosphate. 2-Amino-3-oxo-4-phosphonooxybutyrate <=> 3-Amino-2-oxopropyl phosphate + CO2 (R07406, EC 1.1.1.262). Catalysed by 4-hydroxythreonine-4-phosphate dehydrogenase: pdxA.
Step 6: 3-Amino-2-oxopropyl phosphate => Pyridoxine phosphate. 3-Amino-2-oxopropyl phosphate + 1-Deoxy-D-xylulose 5-phosphate <=> Pyridoxine phosphate + Orthophosphate + 2 H2O (R05838, EC 2.6.99.2). Catalysed by pyridoxine 5-phosphate synthase: CFSAN001992_20650.
Step 7: Pyridoxine phosphate => Pyridoxal phosphate. Pyridoxine phosphate + Oxygen <=> Hydrogen peroxide + Pyridoxal phosphate (R00278, EC 1.4.3.5). Catalysed by pyridoxamine 5'-phosphate oxidase: CFSAN001992_04350.

## De novo pyrimidine biosynthesis, glutamine (+ PRPP) => UMP (module M00051, complete in this genome)
Step 1: L-Glutamine => Carbamoyl phosphate. 2 ATP + L-Glutamine + HCO3- + H2O <=> 2 ADP + Orthophosphate + L-Glutamate + Carbamoyl phosphate (R00575, EC 6.3.5.5). Catalysed by carbamoyl-phosphate synthase large subunit: carB (CFSAN001992_10690); carbamoyl-phosphate synthase small subunit: CFSAN001992_10695.
Step 2: Carbamoyl phosphate => N-Carbamoyl-L-aspartate. Carbamoyl phosphate + L-Aspartate <=> Orthophosphate + N-Carbamoyl-L-aspartate (R01397, EC 2.1.3.2). Catalysed by aspartate carbamoyltransferase catalytic subunit: pyrB (CFSAN001992_11670); aspartate carbamoyltransferase regulatory subunit: CFSAN001992_11675.
Step 3: N-Carbamoyl-L-aspartate => (S)-Dihydroorotate. (S)-Dihydroorotate + H2O <=> N-Carbamoyl-L-aspartate (R01993, EC 3.5.2.3). Catalysed by dihydroorotase: CFSAN001992_05825, CFSAN001992_11745.
Step 4: (S)-Dihydroorotate => Orotate. (S)-Dihydroorotate + Quinone <=> Orotate + Hydroquinone (R01868, EC 1.3.5.2). Catalysed by dihydroorotate dehydrogenase: CFSAN001992_06640.
Step 5: Orotate + 5-Phospho-alpha-D-ribose 1-diphosphate => Orotidine 5'-phosphate. Orotidine 5'-phosphate + Diphosphate <=> Orotate + 5-Phospho-alpha-D-ribose 1-diphosphate (R01870, EC 2.4.2.10). Catalysed by orotate phosphoribosyltransferase: pyrE (CFSAN001992_14985).
Step 6: Orotidine 5'-phosphate => UMP. Orotidine 5'-phosphate <=> UMP + CO2 (R00965, EC 4.1.1.23). Catalysed by orotidine-5'-phosphate decarboxylase: CFSAN001992_02955.

## Pyrimidine ribonucleotide biosynthesis, UMP => UDP/UTP,CDP/CTP (module M00052, complete in this genome)
Step 1: UMP <=> UDP. ATP + UMP <=> ADP + UDP (R00158, EC 2.7.4.22). Catalysed by uridylate kinase: pyrH (CFSAN001992_09890).
Step 2: UDP <=> UTP. ATP + UDP <=> ADP + UTP (R00156, EC 2.7.4.6). Catalysed by nucleoside-diphosphate kinase: ndk (CFSAN001992_20920).
Step 3: UTP => CTP. ATP + UTP + Ammonia <=> ADP + Orthophosphate + CTP (R00571, EC 6.3.4.2). Catalysed by CTP synthase: pyrG (CFSAN001992_18810). Alternatively: ATP + UTP + L-Glutamine + H2O <=> ADP + Orthophosphate + CTP + L-Glutamate (R00573, EC 6.3.4.2). Catalysed by CTP synthase: pyrG.
Step 4: CTP <=> CDP. ATP + CDP <=> ADP + CTP (R00570, EC 2.7.4.6). Catalysed by nucleoside-diphosphate kinase: ndk.

## NAD biosynthesis, aspartate => quinolinate => NAD (module M00115, complete in this genome)
Step 1: L-Aspartate => Iminoaspartate. L-Aspartate + Oxygen <=> Iminoaspartate + Hydrogen peroxide (R00481, EC 1.4.3.16). Catalysed by L-aspartate oxidase: CFSAN001992_20440.
Step 2: Iminoaspartate => Quinolinate. Quinolinate + 2 H2O + Orthophosphate <=> Iminoaspartate + Glycerone phosphate (R04292, EC 2.5.1.72). Catalysed by quinolinate synthase: CFSAN001992_07620.
Step 3: Quinolinate => Nicotinate D-ribonucleotide. Nicotinate D-ribonucleotide + Diphosphate + CO2 <=> Quinolinate + 5-Phospho-alpha-D-ribose 1-diphosphate (R03348, EC 2.4.2.19). Catalysed by nicotinate-nucleotide pyrophosphorylase (carboxylating): CFSAN001992_10270.
Step 4: Nicotinate D-ribonucleotide => Deamino-NAD+. ATP + Nicotinate D-ribonucleotide <=> Diphosphate + Deamino-NAD+ (R03005, EC 2.7.7.18). Catalysed by nicotinate-nucleotide adenylyltransferase: nadD (CFSAN001992_08100).
Step 5: Deamino-NAD+ => NAD+. ATP + Deamino-NAD+ + Ammonia <=> AMP + Diphosphate + NAD+ (R00189, EC 6.3.1.5). Catalysed by NAD+ synthase: nadE (CFSAN001992_05045).

## Pantothenate biosynthesis, valine/L-aspartate => pantothenate (module M00119, complete in this genome)
Step 1: L-Valine <=> 3-Methyl-2-oxobutanoic acid. L-Valine + 2-Oxoglutarate <=> 3-Methyl-2-oxobutanoic acid + L-Glutamate (R01214, EC 2.6.1.42). Catalysed by branched-chain amino acid aminotransferase: CFSAN001992_14155.
Step 2: 3-Methyl-2-oxobutanoic acid => 2-Dehydropantoate. 5,10-Methylenetetrahydrofolate + 3-Methyl-2-oxobutanoic acid + H2O <=> Tetrahydrofolate + 2-Dehydropantoate (R01226, EC 2.1.2.11). Catalysed by 3-methyl-2-oxobutanoate hydroxymethyltransferase: panB (CFSAN001992_10085).
Step 3: 2-Dehydropantoate => (R)-Pantoate. (R)-Pantoate + NADP+ <=> 2-Dehydropantoate + NADPH + H+ (R02472, EC 1.1.1.169). Catalysed by 2-dehydropantoate 2-reductase: CFSAN001992_09025, CFSAN001992_20675.
Step 4: New starting compound: L-Aspartate => beta-Alanine. L-Aspartate <=> beta-Alanine + CO2 (R00489, EC 4.1.1.11). Catalysed by aspartate 1-decarboxylase: CFSAN001992_10095.
Step 5: (R)-Pantoate + beta-Alanine => Pantothenate. ATP + (R)-Pantoate + beta-Alanine <=> AMP + Diphosphate + Pantothenate (R02473, EC 6.3.2.1). Catalysed by pantoate--beta-alanine ligase: panC (CFSAN001992_10090).

## Coenzyme A biosynthesis, pantothenate => CoA (module M00120, complete in this genome)
Step 1: Pantothenate => D-4'-Phosphopantothenate. ATP + Pantothenate <=> ADP + D-4'-Phosphopantothenate (R03018, EC 2.7.1.33). Catalysed by type I pantothenate kinase: CFSAN001992_13025.
Step 2: D-4'-Phosphopantothenate => (R)-4'-Phosphopantothenoyl-L-cysteine. CTP + D-4'-Phosphopantothenate + L-Cysteine <=> CMP + Diphosphate + (R)-4'-Phosphopantothenoyl-L-cysteine (R04231, EC 6.3.2.5). Catalysed by phosphopantothenoylcysteine decarboxylase / phosphopantothenate---cysteine ligase: CFSAN001992_15000.
Step 3: (R)-4'-Phosphopantothenoyl-L-cysteine => Pantetheine 4'-phosphate. (R)-4'-Phosphopantothenoyl-L-cysteine <=> Pantetheine 4'-phosphate + CO2 (R03269, EC 4.1.1.36). Catalysed by phosphopantothenoylcysteine decarboxylase / phosphopantothenate---cysteine ligase: CFSAN001992_15000.
Step 4: Pantetheine 4'-phosphate => Dephospho-CoA. ATP + Pantetheine 4'-phosphate <=> Diphosphate + Dephospho-CoA (R03035, EC 2.7.7.3). Catalysed by pantetheine-phosphate adenylyltransferase: coaD (CFSAN001992_15025).
Step 5: Dephospho-CoA => CoA. ATP + Dephospho-CoA <=> ADP + CoA (R00130, EC 2.7.1.24). Catalysed by dephospho-CoA kinase: coaE (CFSAN001992_10295).

## Biotin biosynthesis, pimeloyl-ACP/CoA => biotin (module M00123, complete in this genome)
Step 1: Pimeloyl-[acyl-carrier protein] => 8-Amino-7-oxononanoate. Pimeloyl-[acyl-carrier protein] + L-Alanine <=> 8-Amino-7-oxononanoate + Acyl-carrier protein + CO2 (R10124, EC 2.3.1.47). Catalysed by 8-amino-7-oxononanoate synthase: CFSAN001992_07450.
Step 2: New starting compound: Pimeloyl-CoA => 8-Amino-7-oxononanoate. Pimeloyl-CoA + L-Alanine <=> 8-Amino-7-oxononanoate + CoA + CO2 (R03210, EC 2.3.1.47). Catalysed by 8-amino-7-oxononanoate synthase: CFSAN001992_07450.
Step 3: 8-Amino-7-oxononanoate => 7,8-Diaminononanoate. S-Adenosyl-L-methionine + 8-Amino-7-oxononanoate <=> S-Adenosyl-4-methylthio-2-oxobutanoate + 7,8-Diaminononanoate (R03231, EC 2.6.1.62). Catalysed by adenosylmethionine---8-amino-7-oxononanoate aminotransferase: CFSAN001992_07460.
Step 4: 7,8-Diaminononanoate => Dethiobiotin. ATP + 7,8-Diaminononanoate + CO2 <=> ADP + Orthophosphate + Dethiobiotin (R03182, EC 6.3.3.3). Catalysed by dethiobiotin synthetase: CFSAN001992_04135, bioD (CFSAN001992_07440).
Step 5: Dethiobiotin => Biotin. Dethiobiotin + Sulfur donor + 2 S-Adenosyl-L-methionine + 2 e- + 2 H+ <=> Biotin + 2 L-Methionine + 2 5'-Deoxyadenosine (R01078, EC 2.8.1.6). Catalysed by biotin synthase: CFSAN001992_07455.

## Molybdenum cofactor biosynthesis, GTP => molybdenum cofactor (module M00880, complete in this genome)
Step 1: GTP => (8S)-3',8-Cyclo-7,8-dihydroguanosine 5'-triphosphate. GTP + S-Adenosyl-L-methionine + Reduced acceptor <=> (8S)-3',8-Cyclo-7,8-dihydroguanosine 5'-triphosphate + 5'-Deoxyadenosine + L-Methionine + Acceptor (R09394, EC 4.1.99.22). Catalysed by GTP 3',8-cyclase: moaA (CFSAN001992_07420).
Step 2: (8S)-3',8-Cyclo-7,8-dihydroguanosine 5'-triphosphate => Precursor Z. (8S)-3',8-Cyclo-7,8-dihydroguanosine 5'-triphosphate + H2O <=> Precursor Z + Diphosphate (R11372, EC 4.6.1.17). Catalysed by cyclic pyranopterin monophosphate synthase: moaC (CFSAN001992_07410).
Step 3: Precursor Z => Molybdopterin. Precursor Z + 2 Thiocarboxy-[sulfur-carrier protein] <=> Molybdopterin + 2 Sulfur-carrier protein (R09395, EC 2.8.1.12). Catalysed by molybdopterin synthase catalytic subunit: moaE (CFSAN001992_07400).
Step 4: Molybdopterin => Adenylated molybdopterin. ATP + Molybdopterin <=> Diphosphate + Adenylated molybdopterin (R09726, EC 2.7.7.75). Catalysed by molybdopterin adenylyltransferase: mogA (CFSAN001992_11000).
Step 5: Adenylated molybdopterin => Molybdoenzyme molybdenum cofactor. Adenylated molybdopterin + Molybdate <=> Molybdoenzyme molybdenum cofactor + AMP + H2O (R09735, EC 2.10.1.1). Catalysed by molybdopterin molybdotransferase: CFSAN001992_07210.

## Adenine ribonucleotide biosynthesis, IMP => ADP,ATP (module M00049, complete in this genome)
Step 1: IMP => N6-(1,2-Dicarboxyethyl)-AMP. GTP + IMP + L-Aspartate <=> GDP + Orthophosphate + N6-(1,2-Dicarboxyethyl)-AMP (R01135, EC 6.3.4.4). Catalysed by adenylosuccinate synthase: CFSAN001992_12045.
Step 2: N6-(1,2-Dicarboxyethyl)-AMP => AMP. N6-(1,2-Dicarboxyethyl)-AMP <=> Fumarate + AMP (R01083, EC 4.3.2.2). Catalysed by adenylosuccinate lyase: CFSAN001992_05445.
Step 3: AMP => ADP. ATP + AMP <=> 2 ADP (R00127, EC 2.7.4.3). Catalysed by adenylate kinase: adk (CFSAN001992_08760).
Step 4: ADP => ATP. ATP + NDP <=> ADP + Nucleoside triphosphate (R00331, EC 2.7.4.6). Catalysed by nucleoside-diphosphate kinase: ndk.

## Glutathione biosynthesis, glutamate => glutathione (module M00118, complete in this genome)
Step 1: L-Glutamate => gamma-L-Glutamyl-L-cysteine. ATP + L-Glutamate + L-Cysteine <=> ADP + Orthophosphate + gamma-L-Glutamyl-L-cysteine (R00894, EC 6.3.2.2). Catalysed by glutamate---cysteine ligase: CFSAN001992_19425.
Step 2: gamma-L-Glutamyl-L-cysteine => Glutathione. ATP + gamma-L-Glutamyl-L-cysteine + Glycine <=> ADP + Orthophosphate + Glutathione (R00497, EC 6.3.2.3). Catalysed by glutathione synthase: CFSAN001992_18100.

## Lipoic acid biosynthesis, plants and bacteria, octanoyl-ACP => dihydrolipoyl-E2/H (module M00881, complete in this genome)
Step 1: Octanoyl-[acp] => [Lipoyl-carrier protein E2]-N6-octanoyl-L-lysine. Reaction R12427. No gene is listed for this step.
Step 2: [Lipoyl-carrier protein E2]-N6-octanoyl-L-lysine => Enzyme N6-(dihydrolipoyl)lysine. [Lipoyl-carrier protein E2]-N6-octanoyl-L-lysine + [Fe-S] cluster scaffold protein carrying a [4Fe-4S]2+ cluster + 2 S-Adenosyl-L-methionine + 2 Reduced [2Fe-2S] ferredoxin + 8 H+ <=> Enzyme N6-(dihydrolipoyl)lysine + [Fe-S] cluster scaffold protein + 2 Hydrogen sulfide + 4 Fe2+ + 2 L-Methionine + 2 5'-Deoxyadenosine + 2 Oxidized [2Fe-2S] ferredoxin (R12423, EC 2.8.1.8). Catalysed by lipoyl synthase: CFSAN001992_08165.
Step 3: From the substrate of step 1: Octanoyl-[acp] => [Glycine cleavage system H]-N6-octanoyl-L-lysine. Reaction R12428. No gene is listed for this step.
Step 4: [Glycine cleavage system H]-N6-octanoyl-L-lysine => Dihydrolipoylprotein. [Glycine cleavage system H]-N6-octanoyl-L-lysine + [Fe-S] cluster scaffold protein carrying a [4Fe-4S]2+ cluster + 2 S-Adenosyl-L-methionine + 2 Reduced [2Fe-2S] ferredoxin + 8 H+ <=> Dihydrolipoylprotein + [Fe-S] cluster scaffold protein + 2 Hydrogen sulfide + 4 Fe2+ + 2 L-Methionine + 2 5'-Deoxyadenosine + 2 Oxidized [2Fe-2S] ferredoxin (R12424, EC 2.8.1.8). Catalysed by lipoyl synthase: CFSAN001992_08165.

## Cobalamin biosynthesis, anaerobic, uroporphyrinogen III => sirohydrochlorin => cobyrinate a,c-diamide (module M00924, partly present)
Step 1: Uroporphyrinogen III => Precorrin 2. Reaction R03194 (cysG, CFSAN001992_14000), as in step 6 of module M00846.
Step 2: Precorrin 2 => Sirohydrochlorin. Reaction R03947 (cysG), as in step 7 of module M00846.
Step 3: Sirohydrochlorin => Cobalt-sirohydrochlorin. Sirohydrochlorin + Cobalt ion <=> Cobalt-sirohydrochlorin + 2 H+ (R05807, EC 4.99.1.3). Catalysed by sirohydrochlorin cobaltochelatase: CFSAN001992_01310.
Step 4: Cobalt-sirohydrochlorin => Cobalt-factor III. Cobalt-sirohydrochlorin + S-Adenosyl-L-methionine <=> Cobalt-factor III + S-Adenosyl-L-homocysteine (R05808, EC 2.1.1.151). Catalysed by precorrin-2/cobalt-factor-2 C20-methyltransferase: CFSAN001992_01315.
Step 5: Cobalt-factor III => Cobalt-precorrin 4. S-Adenosyl-L-methionine + Cobalt-factor III + Reduced acceptor <=> S-Adenosyl-L-homocysteine + Cobalt-precorrin 4 + Acceptor (R11580, EC 2.1.1.272). Catalysed by precorrin-3B C17-methyltransferase / cobalt-factor III methyltransferase: cbiH (CFSAN001992_01300).
Step 6: Cobalt-precorrin 4 => Cobalt-precorrin 5A. Cobalt-precorrin 4 + S-Adenosyl-L-methionine <=> Cobalt-precorrin 5A + S-Adenosyl-L-homocysteine (R05810, EC 2.1.1.271). Catalysed by precorrin-4/cobalt-precorrin-4 C11-methyltransferase: cbiF (CFSAN001992_01290).
Step 7: Cobalt-precorrin 5A => Cobalt-precorrin 5B. Cobalt-precorrin 5A + H2O <=> Cobalt-precorrin 5B + Acetaldehyde (R07772, EC 3.7.1.12). Catalysed by cobalt-precorrin 5A hydrolase: CFSAN001992_01295.
Step 8: Cobalt-precorrin 5B => Cobalt-precorrin 6. Cobalt-precorrin 5B + S-Adenosyl-L-methionine <=> Cobalt-precorrin 6 + S-Adenosyl-L-homocysteine (R07773, EC 2.1.1.195). Catalysed by cobalt-precorrin-5B (C1)-methyltransferase: cbiD (CFSAN001992_01275).
Step 9: Cobalt-precorrin 6 => Cobalt-dihydro-precorrin 6. Cobalt-precorrin 6 + NADH + H+ <=> Cobalt-dihydro-precorrin 6 + NAD+ (R05812, EC 1.3.1.106). Catalysed by precorrin-6A/cobalt-precorrin-6A reductase: CFSAN001992_01305.
Step 10: Cobalt-dihydro-precorrin 6 => Cobalt-precorrin 7. Cobalt-dihydro-precorrin 6 + S-Adenosyl-L-methionine <=> Cobalt-precorrin 7 + S-Adenosyl-L-homocysteine + CO2 (R07774, EC 2.1.1.196). Catalysed by cobalt-precorrin-6B (C15)-methyltransferase: CFSAN001992_01285.
Step 11: Cobalt-precorrin 7 => Cobalt-precorrin 8. Cobalt-precorrin 7 + S-Adenosyl-L-methionine <=> Cobalt-precorrin 8 + S-Adenosyl-L-homocysteine (R07775, EC 2.1.1.289). Catalysed by cobalt-precorrin-7 (C5)-methyltransferase: CFSAN001992_01280.
Step 12: Cobalt-precorrin 8 <=> Cobyrinate (R05814, EC 5.4.99.60). Catalysed by precorrin-8X/cobalt-precorrin-8 methylmutase: cbiC (CFSAN001992_01270).
Step 13: Cobyrinate => Cob(II)yrinate a,c diamide. Cobyrinate + 2 L-Glutamine + 2 ATP + 2 H2O <=> Cob(II)yrinate a,c diamide + 2 L-Glutamate + 2 ADP + 2 Orthophosphate (R05815, EC 6.3.5.11). Catalysed by cobyrinic acid a,c-diamide synthase: CFSAN001992_01260.

## Cobalamin biosynthesis, aerobic, uroporphyrinogen III => precorrin 2 => cobyrinate a,c-diamide (module M00925, partly present)
Step 1: Uroporphyrinogen III => Precorrin 2. Reaction R03194 (cysG, CFSAN001992_14000), as in step 6 of module M00846.
Step 2: Precorrin 2 => Precorrin 3A. S-Adenosyl-L-methionine + Precorrin 2 <=> S-Adenosyl-L-homocysteine + Precorrin 3A + H+ (R03948, EC 2.1.1.130). Catalysed by precorrin-2/cobalt-factor-2 C20-methyltransferase: CFSAN001992_01315.
Step 3: Precorrin 3A => Precorrin 3B. Reaction R05217. No gene is listed for this step.
Step 4: Precorrin 3B => Precorrin 4. S-Adenosyl-L-methionine + Precorrin 3B <=> S-Adenosyl-L-homocysteine + Precorrin 4 (R05180, EC 2.1.1.131). Catalysed by precorrin-3B C17-methyltransferase / cobalt-factor III methyltransferase: cbiH.
Step 5: Precorrin 4 => Precorrin 5. S-Adenosyl-L-methionine + Precorrin 4 <=> S-Adenosyl-L-homocysteine + Precorrin 5 (R05181, EC 2.1.1.133). Catalysed by precorrin-4/cobalt-precorrin-4 C11-methyltransferase: cbiF.
Step 6: Precorrin 5 => Precorrin 6X. Reaction R05219. No gene is listed for this step.
Step 7: Precorrin 6X => Precorrin 6Y. Precorrin 6Y + NADP+ <=> Precorrin 6X + NADPH + H+ (R05150, EC 1.3.1.54). Catalysed by precorrin-6A/cobalt-precorrin-6A reductase: CFSAN001992_01305.
Step 8: Precorrin 6Y => Precorrin 8X. Reaction R05149. No gene is listed for this step.
Step 9: Precorrin 8X <=> Hydrogenobyrinate (R05177, EC 5.4.99.61). Catalysed by precorrin-8X/cobalt-precorrin-8 methylmutase: cbiC.
Step 10: Hydrogenobyrinate => Hydrogenobyrinate a,c diamide. Hydrogenobyrinate + 2 L-Glutamine + 2 ATP + 2 H2O <=> Hydrogenobyrinate a,c diamide + 2 Orthophosphate + 2 L-Glutamate + 2 ADP (R05224, EC 6.3.5.9). Catalysed by cobyrinic acid a,c-diamide synthase: CFSAN001992_01260.
Step 11: Hydrogenobyrinate a,c diamide => Cob(II)yrinate a,c diamide. Reaction R05227. No gene is listed for this step.

## C1-unit interconversion, prokaryotes (module M00140, partly present)
Step 1: Tetrahydrofolate => 5,10-Methylenetetrahydrofolate. 5,10-Methylenetetrahydrofolate + Glycine + H2O <=> Tetrahydrofolate + L-Serine (R00945, EC 2.1.2.1). Catalysed by glycine hydroxymethyltransferase: glyA (CFSAN001992_20765).
Step 2: 5,10-Methylenetetrahydrofolate <=> 5,10-Methenyltetrahydrofolate. 5,10-Methylenetetrahydrofolate + NADP+ <=> 5,10-Methenyltetrahydrofolate + NADPH (R01220, EC 1.5.1.5). Catalysed by methylenetetrahydrofolate dehydrogenase (NADP+) / methenyltetrahydrofolate cyclohydrolase: CFSAN001992_08575.
Step 3: 5,10-Methenyltetrahydrofolate <=> 10-Formyltetrahydrofolate. 5,10-Methenyltetrahydrofolate + H2O <=> 10-Formyltetrahydrofolate + H+ (R01655, EC 3.5.4.9). Catalysed by methylenetetrahydrofolate dehydrogenase (NADP+) / methenyltetrahydrofolate cyclohydrolase: CFSAN001992_08575.
Step 4: 10-Formyltetrahydrofolate => Tetrahydrofolate. Reaction R00943. No gene is listed for this step.

## Further reactions
  Coproporphyrin III => Fe-coproporphyrin III. Fe-coproporphyrin III + 2 H+ <=> Coproporphyrin III + Fe2+ (R11329, EC 4.99.1.9). Catalysed by protoporphyrin/coproporphyrin ferrochelatase: hemH.
  D-Fructose 6-phosphate => D-Mannose 6-phosphate. D-Mannose 6-phosphate <=> D-Fructose 6-phosphate (R00772, EC 5.3.1.8). Catalysed by mannose-6-phosphate isomerase: CFSAN001992_04245.
  D-Glucose 1-phosphate => UDP-glucose. UTP + D-Glucose 1-phosphate <=> Diphosphate + UDP-glucose (R00289, EC 2.7.7.9). Catalysed by UTP--glucose-1-phosphate uridylyltransferase: CFSAN001992_00935, CFSAN001992_02700.
  UDP-glucose => UDP-glucuronate. UDP-glucose + H2O + 2 NAD+ <=> UDP-glucuronate + 2 NADH + 2 H+ (R00286, EC 1.1.1.22). Catalysed by UDPglucose 6-dehydrogenase: CFSAN001992_01030.
  beta-D-Glucuronoside => D-Glucuronate. H2O + beta-D-Glucuronoside <=> D-Glucuronate + Alcohol (R01478, EC 3.2.1.31). Catalysed by beta-glucuronidase: CFSAN001992_17895.
  8-Amino-7-(carboxyamino)nonanoate => Dethiobiotin. 8-Amino-7-(carboxyamino)nonanoate + ATP <=> Dethiobiotin + ADP + Orthophosphate (R12934, EC 6.3.3.3). Catalysed by dethiobiotin synthetase: CFSAN001992_04135, bioD.
  Chorismate => 4-Amino-4-deoxychorismate. Chorismate + L-Glutamine <=> 4-Amino-4-deoxychorismate + L-Glutamate (R01716, EC 2.6.1.85). Catalysed by para-aminobenzoate synthetase component II: CFSAN001992_16230; para-aminobenzoate synthetase component I: pabB (CFSAN001992_02350).
  4-Amino-4-deoxychorismate => 4-Aminobenzoate. 4-Amino-4-deoxychorismate <=> 4-Aminobenzoate + Pyruvate (R05553, EC 4.1.3.38). Catalysed by 4-amino-4-deoxychorismate lyase: CFSAN001992_05620.
  Phylloquinone => Phylloquinol. Phylloquinone + NADH + H+ <=> Phylloquinol + NAD+ (R03816, EC 1.6.5.2). Catalysed by NAD(P)H dehydrogenase (quinone): CFSAN001992_06050; NAD(P)H dehydrogenase (quinone): CFSAN001992_11875.
  Heme => Heme O. Heme + H2O + trans,trans-Farnesyl diphosphate <=> Heme O + Diphosphate (R07411, EC 2.5.1.141). Catalysed by heme o synthase: CFSAN001992_09010.
  GTP => 7,8-Dihydroneopterin 3'-triphosphate. GTP + H2O <=> 7,8-Dihydroneopterin 3'-triphosphate + Formate (R00424, EC 3.5.4.16). Catalysed by GTP cyclohydrolase IA: folE.
  7,8-Dihydroneopterin 3'-triphosphate => 6-Pyruvoyltetrahydropterin. 7,8-Dihydroneopterin 3'-triphosphate <=> 6-Pyruvoyltetrahydropterin + Triphosphate (R04286, EC 4.2.3.12). Catalysed by 6-pyruvoyltetrahydropterin/6-carboxytetrahydropterin synthase: CFSAN001992_18830.
  4-Methyl-5-(2-phosphooxyethyl)thiazole + 4-Amino-5-hydroxymethyl-2-methylpyrimidine diphosphate => Thiamin monophosphate. 4-Amino-5-hydroxymethyl-2-methylpyrimidine diphosphate + 4-Methyl-5-(2-phosphooxyethyl)thiazole <=> Diphosphate + Thiamin monophosphate (R03223, EC 2.5.1.3). Catalysed by thiamine-phosphate pyrophosphorylase: CFSAN001992_12945.
  Menaquinone => Menaquinol. Menaquinone + H+ + NADH <=> Menaquinol + NAD+ (R02964, EC 1.6.5.2). Catalysed by NAD(P)H dehydrogenase (quinone): CFSAN001992_06050; NAD(P)H dehydrogenase (quinone): CFSAN001992_11875.
  NAD+ => NADP+. ATP + NAD+ <=> ADP + NADP+ (R00104, EC 2.7.1.23). Catalysed by NAD+ kinase: ppnK (CFSAN001992_20030).
  6-Hydroxymethyl-7,8-dihydropterin diphosphate => N-[(7,8-Dihydropterin-6-yl)methyl]-4-(beta-D-ribofuranosyl)aniline 5'-phosphate. 6-Hydroxymethyl-7,8-dihydropterin diphosphate + 4-(beta-D-Ribofuranosyl)aniline 5'-phosphate <=> N-[(7,8-Dihydropterin-6-yl)methyl]-4-(beta-D-ribofuranosyl)aniline 5'-phosphate + Diphosphate (R10339, EC 2.5.1.105). Catalysed by 7,8-dihydropterin-6-yl-methyl-4-(beta-D-ribofuranosyl)aminobenzene 5'-phosphate synthase: CFSAN001992_18825.
  Dihydrofolate <=> Folate. Dihydrofolate + NAD+ <=> Folate + NADH + H+ (R02235, EC 1.5.1.3). Catalysed by dihydrofolate reductase: folA.
  Folate => Tetrahydrofolate. Tetrahydrofolate + 2 NAD+ <=> Folate + 2 NADH + 2 H+ (R00937, EC 1.5.1.3). Catalysed by dihydrofolate reductase: folA.
  Tetrahydrofolate <=> THF-L-glutamate. ATP + Tetrahydrofolate + L-Glutamate <=> ADP + Orthophosphate + THF-L-glutamate (R00942, EC 6.3.2.17). Catalysed by dihydrofolate synthase / folylpolyglutamate synthase: CFSAN001992_21755.
  Folate => Tetrahydrofolate. Tetrahydrofolate + 2 NADP+ <=> Folate + 2 NADPH + 2 H+ (R00940, EC 1.5.1.3). Catalysed by dihydrofolate reductase: folA.
  Dihydrofolate <=> Folate. Dihydrofolate + NADP+ <=> Folate + NADPH + H+ (R02236, EC 1.5.1.3). Catalysed by dihydrofolate reductase: folA.
  4-Amino-5-hydroxymethyl-2-methylpyrimidine => 4-Amino-2-methyl-5-(phosphooxymethyl)pyrimidine. ATP + 4-Amino-5-hydroxymethyl-2-methylpyrimidine <=> ADP + 4-Amino-2-methyl-5-(phosphooxymethyl)pyrimidine (R03471, EC 2.7.1.49). Catalysed by hydroxymethylpyrimidine/phosphomethylpyrimidine kinase: CFSAN001992_00635.
  5-(2-Hydroxyethyl)-4-methylthiazole => 4-Methyl-5-(2-phosphooxyethyl)thiazole. ATP + 5-(2-Hydroxyethyl)-4-methylthiazole <=> ADP + 4-Methyl-5-(2-phosphooxyethyl)thiazole (R04448, EC 2.7.1.50). Catalysed by hydroxyethylthiazole kinase: CFSAN001992_00630.
  Enzyme N6-(dihydrolipoyl)lysine <=> Enzyme N6-(lipoyl)lysine. Enzyme N6-(dihydrolipoyl)lysine + NAD+ <=> Enzyme N6-(lipoyl)lysine + NADH + H+ (R07618, EC 1.8.1.4). Catalysed by dihydrolipoyl dehydrogenase: CFSAN001992_10220.
  Pyridoxal <=> Pyridoxal phosphate. ATP + Pyridoxal <=> ADP + Pyridoxal phosphate (R00174, EC 2.7.1.35). Catalysed by pyridoxine kinase: CFSAN001992_04340, pdxK (CFSAN001992_21395).
  L-Methionine => S-Adenosyl-L-methionine. Orthophosphate + Diphosphate + S-Adenosyl-L-methionine <=> ATP + L-Methionine + H2O (R00177, EC 2.5.1.6). Catalysed by S-adenosylmethionine synthetase: CFSAN001992_18125.
  Nicotinamide => Nicotinate. Nicotinamide + H2O <=> Nicotinate + Ammonia (R01268, EC 3.5.1.19). Catalysed by nicotinamidase/pyrazinamidase: CFSAN001992_05130.
  Nicotinate => Nicotinate D-ribonucleotide. Nicotinate D-ribonucleotide + Diphosphate + ADP + Orthophosphate <=> Nicotinate + 5-Phospho-alpha-D-ribose 1-diphosphate + ATP + H2O + H+ (R01724, EC 6.3.4.21). Catalysed by nicotinate phosphoribosyltransferase: CFSAN001992_06650.
  Cob(I)alamin => Cobamide coenzyme. ATP + Cob(I)alamin <=> Triphosphate + Cobamide coenzyme (R01492, EC 2.5.1.154, 2.5.1.17). Catalysed by ethanolamine utilization cobalamin adenosyltransferase: CFSAN001992_21245; cob(I)alamin adenosyltransferase: CFSAN001992_02885.
  Pyridoxine <=> Pyridoxine phosphate. ATP + Pyridoxine <=> ADP + Pyridoxine phosphate (R01909, EC 2.7.1.35). Catalysed by pyridoxine kinase: CFSAN001992_04340, pdxK.
  Octanoic acid => [Lipoyl-carrier protein E2]-N6-octanoyl-L-lysine. ATP + Octanoic acid + Lipoyl-carrier protein E2 <=> [Lipoyl-carrier protein E2]-N6-octanoyl-L-lysine + AMP + Diphosphate (R12429, EC 6.3.1.20). Catalysed by lipoate---protein ligase: lplA (CFSAN001992_11155).
  7,8-Dihydrobiopterin => Tetrahydrobiopterin. Tetrahydrobiopterin + NADP+ <=> 7,8-Dihydrobiopterin + NADPH + H+ (R11765, EC 1.5.1.3). Catalysed by dihydrofolate reductase: folA.
  THF-polyglutamate <=> THF-polyglutamate. ATP + THF-polyglutamate(n) + L-Glutamate <=> ADP + Orthophosphate + THF-polyglutamate(n+1) (R04241, EC 6.3.2.17). Catalysed by dihydrofolate synthase / folylpolyglutamate synthase: CFSAN001992_21755.

## Other genes on the map
  CFSAN001992_17165: hypothetical protein [K24843]

## Modules complete in this genome
  Riboflavin biosynthesis, plants and bacteria, GTP => riboflavin/FMN/FAD (M00125)
  Tetrahydrofolate biosynthesis, GTP => THF (M00126)
  Thiamine biosynthesis, prokaryotes, AIR (+ DXP/tyrosine) => TMP/TPP (M00127)
  Adenine ribonucleotide biosynthesis, IMP => ADP,ATP (M00049)
  De novo pyrimidine biosynthesis, glutamine (+ PRPP) => UMP (M00051)
  Pyrimidine ribonucleotide biosynthesis, UMP => UDP/UTP,CDP/CTP (M00052)
  NAD biosynthesis, aspartate => quinolinate => NAD (M00115)
  Menaquinone biosynthesis, chorismate (+ polyprenyl-PP) => menaquinol (M00116)
  Ubiquinone biosynthesis, prokaryotes, chorismate (+ polyprenyl-PP) => ubiquinol (M00117)
  Glutathione biosynthesis, glutamate => glutathione (M00118)
  Pantothenate biosynthesis, valine/L-aspartate => pantothenate (M00119)
  Coenzyme A biosynthesis, pantothenate => CoA (M00120)
  Heme biosynthesis, plants and bacteria, glutamate => heme (M00121)
  Cobalamin biosynthesis, cobyrinate a,c-diamide => cobalamin (M00122)
  Biotin biosynthesis, pimeloyl-ACP/CoA => biotin (M00123)
  Pyridoxal phosphate biosynthesis, erythrose-4P => pyridoxal-P (M00124)
  Pimeloyl-ACP biosynthesis, BioC-BioH pathway, malonyl-ACP => pimeloyl-ACP (M00572)
  Siroheme biosynthesis, glutamyl-tRNA => siroheme (M00846)
  Lipoic acid biosynthesis, plants and bacteria, octanoyl-ACP => dihydrolipoyl-E2/H (M00881)
  Molybdenum cofactor biosynthesis, GTP => molybdenum cofactor (M00880)
  Ubiquinone biosynthesis, O2-independent, prokaryotes, chorismate (+ polyprenyl-PP) => ubiquinol (M00989)
